Path2Models BMID000000140211: Phenylalanine metabolism
Organism: Pelagibacter sp. (strain IMCC9063)
18 reactions and 16 genes.
The model assigns no subsystems; reactions are grouped by the KEGG pathway of their KEGG reaction, so a group may be only a fragment of its pathway. Arrows are two-way because the pipeline did not curate directions.

- 2-oxoglutarate + L-phenylalanine <-> keto-phenylpyruvate + L-glutamate in the intracellular. L-Phenylalanine:2-oxoglutarate aminotransferase (EC 2.6.1.1, 2.6.1.24, 2.6.1.42, 2.6.1.5, 2.6.1.57, 2.6.1.58, 2.6.1.60, 2.6.1.7, 2.6.1.9), encoded by SAR11G3_00505 or SAR11G3_00735 or SAR11G3_00999 or MetaCyc_GHAA_458_MONOMER or MetaCyc_GHAA_750_MONOMER or MetaCyc_GHAA_1017_MONOMER.
- 2-oxoglutarate + D-phenylalanine zwitterion <-> keto-phenylpyruvate + D-glutamate in the intracellular. D-Phenylalanine:2-oxoglutarate aminotransferase (EC 2.6.1.21), encoded by SAR11G3_00258.
- H2O + D-phenylalanine zwitterion + an oxidized electron acceptor <-> NH4(+) + keto-phenylpyruvate + AH2 in the intracellular. D-phenylalanine:acceptor oxidoreductase (deaminating) (EC 1.4.99.1), encoded by SAR11G3_00173.
- H2O + NAD(+) + L-phenylalanine <-> H(+) + NADH(2-) + NH4(+) + keto-phenylpyruvate in the intracellular. L-phenylalanine:NAD+ oxidoreductase (deaminating) (EC 1.4.1.20, 1.4.1.9), encoded by SAR11G3_00505 or SAR11G3_00735 or SAR11G3_00999.
- H(+) + NADH(2-) + acetyl-CoA(4-) <-> CoA + acetaldehyde + NAD(+) in the intracellular. acetaldehyde:NAD+ oxidoreductase (CoA-acetylating) (EC 1.2.1.10), no gene assigned.
- pyruvate + acetaldehyde <-> 4-hydroxy-2-oxopentanoate in the intracellular. 4-hydroxy-2-oxopentanoate pyruvate-lyase (acetaldehyde-forming) (EC 4.1.3.39), encoded by SAR11G3_00085 or MetaCyc_GHAA_88_MONOMER or MetaCyc_GHAA_89_MONOMER.
- H2O + 2-Hydroxy-2,4-pentadienoate <-> 4-hydroxy-2-oxopentanoate in the intracellular. R02601 (EC 4.2.1.-, 4.2.1.80), no gene assigned.
- H(+) + NADH(2-) + phenylacetaldehyde <-> 2-phenylethanol + NAD(+) in the intracellular. Phenylethylalcohol:NAD+ oxidoreductase (EC 1.1.1.1, 1.1.1.90), encoded by MetaCyc_GHAA_183_MONOMER or MetaCyc_GHAA_855_MONOMER.
- H(+) + NADH(2-) + 3-oxoadipyl-CoA(5-) <-> 3-hydroxyadipyl-CoA + NAD(+) in the intracellular. (S)-3-hydroxyacyl-CoA:NAD+ oxidoreductase (EC 1.1.1.157, 1.1.1.35), no gene assigned.
- H2O + dioxygen + L-phenylalanine <-> NH4(+) + keto-phenylpyruvate + hydrogen peroxide in the intracellular. L-Phenylalanine:oxygen oxidoreductase (deaminating) (EC 1.4.3.2), encoded by SAR11G3_00505 or SAR11G3_00735 or SAR11G3_00999.
- H2O + dioxygen + phenylethylamine <-> NH4(+) + hydrogen peroxide + phenylacetaldehyde in the intracellular. Phenethylamine:oxygen oxidoreductase (deaminating) (EC 1.4.3.21, 1.4.3.22, 1.4.3.4, 1.4.3.6), encoded by MetaCyc_GHAA_1104_MONOMER.
- pyruvate + L-phenylalanine <-> keto-phenylpyruvate + L-alanine zwitterion in the intracellular. L-phenylalanine:pyruvate aminotransferase (EC 2.6.1.58), encoded by SAR11G3_00505 or SAR11G3_00735 or SAR11G3_00999.
- H2O + oxepin-CoA <-> 3-oxo-5,6-dehydrosuberyl-CoA semialdehyde in the intracellular. 2-oxepin-2(3H)-ylideneacetyl-CoA hydrolyase (EC 3.7.1.16), no gene assigned.
- H2O + 3-oxo-5,6-dehydrosuberyl-CoA semialdehyde + NADP(+) <-> 2 H(+) + 3-oxo-5,6-dehydrosuberyl-CoA + NADPH in the intracellular. 3-oxo-5,6-dehydrosuberyl-CoA semialdehyde:NADP+ oxidoreductase (EC 1.17.1.7), no gene assigned.
- oxepin-CoA <-> 2-(1,2-epoxy-1,2-dihydrophenyl)acetyl-CoA in the intracellular. 2-(1,2-epoxy-1,2-dihydrophenyl)acetyl-CoA isomerase (EC 5.3.3.18), encoded by MetaCyc_GHAA_1329_MONOMER.
- H2O + 2-(1,2-epoxy-1,2-dihydrophenyl)acetyl-CoA + NADP(+) <-> H(+) + dioxygen + phenylacetyl-CoA(4-) + NADPH in the intracellular. phenylacetyl-CoA:oxygen oxidoreductase (1,2-epoxidizing) (EC 1.14.13.149), no gene assigned.
- dioxygen + L-phenylalanine <-> CO(2) + 2-phenylacetamide in the intracellular. L-Phenylalanine:oxygen 2-oxidoreductase (decarboxylating) (EC 1.11.1.21, 1.11.1.7), encoded by SAR11G3_01371.
- diphosphate(3-) + AMP + phenylacetyl-CoA(4-) <-> CoA + ATP + phenylacetate in the intracellular. Phenylacetate:CoA ligase (EC 6.2.1.-, 6.2.1.30), no gene assigned.

Genes: SAR11G3_00085, MetaCyc_GHAA_88_MONOMER, MetaCyc_GHAA_89_MONOMER, SAR11G3_00505, SAR11G3_00735, SAR11G3_00999, MetaCyc_GHAA_458_MONOMER, MetaCyc_GHAA_750_MONOMER, MetaCyc_GHAA_1017_MONOMER, SAR11G3_00258, SAR11G3_00173, SAR11G3_01371, MetaCyc_GHAA_183_MONOMER, MetaCyc_GHAA_855_MONOMER, MetaCyc_GHAA_1104_MONOMER, MetaCyc_GHAA_1329_MONOMER